A KEGG organism pathway
Organism: Flavobacterium commune (Prokaryotes > Bacteria > Bacteroidota > Flavobacterium)
Projected from a reference pathway through KEGG orthologs, so not all of it need apply to this organism.

[Reaction sequence 1]
Step 1: Pyruvate => (S)-2-Acetolactate. (S)-2-Acetolactate + CO2 <=> 2 Pyruvate (R00226, EC 2.2.1.6). Catalysed by acetolactate synthase I/II/III large subunit: BIW12_14340; acetolactate synthase I/III small subunit: BIW12_14345.
Step 2: (S)-2-Acetolactate <=> 3-Hydroxy-3-methyl-2-oxobutanoic acid (R05071, EC 1.1.1.86). Catalysed by ketol-acid reductoisomerase: BIW12_14350.
Step 3: 3-Hydroxy-3-methyl-2-oxobutanoic acid => (R)-2,3-Dihydroxy-3-methylbutanoate. (R)-2,3-Dihydroxy-3-methylbutanoate + NADP+ <=> 3-Hydroxy-3-methyl-2-oxobutanoic acid + NADPH + H+ (R04440, EC 1.1.1.86). Catalysed by ketol-acid reductoisomerase: BIW12_14350.
Alternative to steps 2-3: (S)-2-Acetolactate => (R)-2,3-Dihydroxy-3-methylbutanoate. (R)-2,3-Dihydroxy-3-methylbutanoate + NADP+ <=> (S)-2-Acetolactate + NADPH + H+ (R04439, EC 1.1.1.86). Catalysed by ketol-acid reductoisomerase: BIW12_14350.
Step 4: (R)-2,3-Dihydroxy-3-methylbutanoate => 3-Methyl-2-oxobutanoic acid. (R)-2,3-Dihydroxy-3-methylbutanoate <=> 3-Methyl-2-oxobutanoic acid + H2O (R04441, EC 4.2.1.9). Catalysed by dihydroxy-acid dehydratase: BIW12_04345, BIW12_14335.
Step 5: 3-Methyl-2-oxobutanoic acid <=> L-Valine. L-Valine + 2-Oxoglutarate <=> 3-Methyl-2-oxobutanoic acid + L-Glutamate (R01214, EC 2.6.1.42). Catalysed by branched-chain amino acid aminotransferase: BIW12_01420, BIW12_01630.
Step 6: New starting compound: 2-Oxobutanoate => (S)-2-Aceto-2-hydroxybutanoate. Pyruvate + 2-Oxobutanoate <=> (S)-2-Aceto-2-hydroxybutanoate + CO2 (R08648, EC 2.2.1.6). Catalysed by acetolactate synthase I/II/III large subunit: BIW12_14340; acetolactate synthase I/III small subunit: BIW12_14345.
Step 7: (S)-2-Aceto-2-hydroxybutanoate <=> (R)-3-Hydroxy-3-methyl-2-oxopentanoate (R05069, EC 1.1.1.86). Catalysed by ketol-acid reductoisomerase: BIW12_14350.
Step 8: (R)-3-Hydroxy-3-methyl-2-oxopentanoate => (R)-2,3-Dihydroxy-3-methylpentanoate. (R)-2,3-Dihydroxy-3-methylpentanoate + NADP+ <=> (R)-3-Hydroxy-3-methyl-2-oxopentanoate + NADPH + H+ (R05068, EC 1.1.1.86). Catalysed by ketol-acid reductoisomerase: BIW12_14350.
Step 9: (R)-2,3-Dihydroxy-3-methylpentanoate => (S)-3-Methyl-2-oxopentanoic acid. (R)-2,3-Dihydroxy-3-methylpentanoate <=> (S)-3-Methyl-2-oxopentanoic acid + H2O (R05070, EC 4.2.1.9). Catalysed by dihydroxy-acid dehydratase: BIW12_04345, BIW12_14335.
Step 10: (S)-3-Methyl-2-oxopentanoic acid <=> L-Isoleucine. L-Isoleucine + 2-Oxoglutarate <=> (S)-3-Methyl-2-oxopentanoic acid + L-Glutamate (R02199, EC 2.6.1.42). Catalysed by branched-chain amino acid aminotransferase: BIW12_01420, BIW12_01630.

[Reaction sequence 2]
Step 1: Oxaloacetate + Acetyl-CoA => Citrate. Citrate + CoA <=> Acetyl-CoA + H2O + Oxaloacetate (R00351, EC 2.3.3.1). Catalysed by citrate synthase: BIW12_03440.
Step 2: Citrate => Isocitrate. Citrate <=> cis-Aconitate + H2O (R01325, EC 4.2.1.3). Catalysed by aconitate hydratase 2 / 2-methylisocitrate dehydratase: BIW12_11035; aconitate hydratase A / 2-methylisocitrate dehydratase: BIW12_11040. Then: Isocitrate <=> cis-Aconitate + H2O (R01900, EC 4.2.1.3). Catalysed by aconitate hydratase 2 / 2-methylisocitrate dehydratase: BIW12_11035; aconitate hydratase A / 2-methylisocitrate dehydratase: BIW12_11040. Alternatively: Citrate <=> Isocitrate (R01324, EC 4.2.1.3). Catalysed by aconitate hydratase 2 / 2-methylisocitrate dehydratase: BIW12_11035; aconitate hydratase A / 2-methylisocitrate dehydratase: BIW12_11040.
Step 3: Isocitrate => 2-Oxoglutarate. Isocitrate + NADP+ <=> Oxalosuccinate + NADPH + H+ (R01899, EC 1.1.1.42). Catalysed by isocitrate dehydrogenase: BIW12_02010. Then: Oxalosuccinate <=> 2-Oxoglutarate + CO2 (R00268, EC 1.1.1.42). Catalysed by isocitrate dehydrogenase: BIW12_02010. Alternatively: Isocitrate + NADP+ <=> 2-Oxoglutarate + CO2 + NADPH + H+ (R00267, EC 1.1.1.42). Catalysed by isocitrate dehydrogenase: BIW12_02010.

[Reaction sequence 3]
Step 1: Pyruvate => (R)-2-Methylmalate. Acetyl-CoA + Pyruvate + H2O <=> (R)-2-Methylmalate + CoA (R07399, EC 2.3.3.21). Catalysed by (R)-citramalate synthase: BIW12_04755.
Step 2: (R)-2-Methylmalate => 2-Methylmaleate. (R)-2-Methylmalate <=> 2-Methylmaleate + H2O (R03896, EC 4.2.1.35). Catalysed by 3-isopropylmalate/(R)-2-methylmalate dehydratase large subunit: BIW12_04745; 3-isopropylmalate/(R)-2-methylmalate dehydratase small subunit: BIW12_04750.
Step 3: 2-Methylmaleate => D-erythro-3-Methylmalate. 2-Methylmaleate + H2O <=> D-erythro-3-Methylmalate (R03898, EC 4.2.1.35). Catalysed by 3-isopropylmalate/(R)-2-methylmalate dehydratase large subunit: BIW12_04745; 3-isopropylmalate/(R)-2-methylmalate dehydratase small subunit: BIW12_04750.
Step 4: D-erythro-3-Methylmalate => 2-Oxobutanoate. 2-Oxobutanoate + CO2 + NADH + H+ <=> D-erythro-3-Methylmalate + NAD+ (R00994, EC 1.1.1.85). Catalysed by 3-isopropylmalate dehydrogenase: BIW12_04760, BIW12_14330.

[Reaction sequence 4]
Step 1: 3-Methyl-2-oxobutanoic acid + Acetyl-CoA => alpha-Isopropylmalate. alpha-Isopropylmalate + CoA <=> Acetyl-CoA + 3-Methyl-2-oxobutanoic acid + H2O (R01213, EC 2.3.3.13). Catalysed by 2-isopropylmalate synthase: BIW12_14325.
Step 2: alpha-Isopropylmalate => (2R,3S)-3-Isopropylmalate. alpha-Isopropylmalate <=> 2-Isopropylmaleate + H2O (R03968, EC 4.2.1.33). Catalysed by 3-isopropylmalate/(R)-2-methylmalate dehydratase large subunit: BIW12_04745; 3-isopropylmalate/(R)-2-methylmalate dehydratase small subunit: BIW12_04750. Then: (2R,3S)-3-Isopropylmalate <=> 2-Isopropylmaleate + H2O (R04001, EC 4.2.1.33). Catalysed by 3-isopropylmalate/(R)-2-methylmalate dehydratase large subunit: BIW12_04745; 3-isopropylmalate/(R)-2-methylmalate dehydratase small subunit: BIW12_04750.
Step 3: (2R,3S)-3-Isopropylmalate => 4-Methyl-2-oxopentanoate. (2R,3S)-3-Isopropylmalate + NAD+ <=> (2S)-2-Isopropyl-3-oxosuccinate + NADH + H+ (R04426, EC 1.1.1.85). Catalysed by 3-isopropylmalate dehydrogenase: BIW12_04760, BIW12_14330. Then: 4-Methyl-2-oxopentanoate + CO2 <=> (2S)-2-Isopropyl-3-oxosuccinate (R01652). Non-enzymatic.

[Reaction sequence 5 (genes listed for only part of it)]
Step 1: L-Glutamate => N-Acetyl-L-glutamate. Reaction R00259. No gene is listed for this step.
Step 2: N-Acetyl-L-glutamate => N-Acetyl-L-glutamate 5-phosphate. ATP + N-Acetyl-L-glutamate <=> ADP + N-Acetyl-L-glutamate 5-phosphate (R02649, EC 2.7.2.8). Catalysed by acetylglutamate kinase: BIW12_00440.
Step 3: N-Acetyl-L-glutamate 5-phosphate => N-Acetyl-L-glutamate 5-semialdehyde. N-Acetyl-L-glutamate 5-semialdehyde + Orthophosphate + NADP+ <=> N-Acetyl-L-glutamate 5-phosphate + NADPH + H+ (R03443, EC 1.2.1.38). Catalysed by N-acetyl-gamma-glutamyl-phosphate reductase: BIW12_00410.
Step 4: N-Acetyl-L-glutamate 5-semialdehyde => N-Acetylornithine. N-Acetylornithine + 2-Oxoglutarate <=> N-Acetyl-L-glutamate 5-semialdehyde + L-Glutamate (R02283, EC 2.6.1.11). Catalysed by acetylornithine/N-succinyldiaminopimelate aminotransferase: BIW12_00415, BIW12_12065.
Step 5: N-Acetylornithine => L-Ornithine. N-Acetylornithine + H2O <=> Acetate + L-Ornithine (R00669, EC 3.5.1.16). Catalysed by acetylornithine deacetylase: BIW12_00445.

[Further reactions]
L-Aspartate => 4-Phospho-L-aspartate. ATP + L-Aspartate <=> ADP + 4-Phospho-L-aspartate (R00480, EC 2.7.2.4). Catalysed by aspartate kinase: BIW12_08050.
4-Phospho-L-aspartate => L-Aspartate 4-semialdehyde. L-Aspartate 4-semialdehyde + Orthophosphate + NADP+ <=> 4-Phospho-L-aspartate + NADPH + H+ (R02291, EC 1.2.1.11). Catalysed by aspartate-semialdehyde dehydrogenase: BIW12_04905.
Links 2-Oxoglutarate + L-Phenylalanine and L-Glutamate + Phenylpyruvate. L-Phenylalanine + 2-Oxoglutarate <=> Phenylpyruvate + L-Glutamate (R00694, EC 2.6.1.1). Catalysed by aspartate aminotransferase: BIW12_02920, BIW12_09455.
Links 2-Oxoglutarate + L-Tyrosine and L-Glutamate + 3-(4-Hydroxyphenyl)pyruvate. L-Tyrosine + 2-Oxoglutarate <=> 3-(4-Hydroxyphenyl)pyruvate + L-Glutamate (R00734, EC 2.6.1.1). Catalysed by aspartate aminotransferase: BIW12_02920, BIW12_09455.
2-Oxoglutarate => Succinyl-CoA. 2-Oxoglutarate + CoA + NAD+ <=> Succinyl-CoA + CO2 + NADH + H+ (R08549, EC 1.2.1.105). Catalysed by 2-oxoglutarate dehydrogenase E1 component: BIW12_05085; dihydrolipoyl dehydrogenase: BIW12_12285, BIW12_13185; 2-oxoglutarate dehydrogenase E2 component (dihydrolipoamide succinyltransferase): BIW12_01305, BIW12_05080.
2-Oxoadipate => Glutaryl-CoA. 2-Oxoadipate + CoA + NAD+ <=> Glutaryl-CoA + CO2 + NADH + H+ (R01933, EC 1.2.1.-). Catalysed by dihydrolipoyl dehydrogenase: BIW12_12285, BIW12_13185; 2-oxoglutarate dehydrogenase E2 component (dihydrolipoamide succinyltransferase): BIW12_01305, BIW12_05080.
Pyruvate => Acetyl-CoA. Pyruvate + CoA + NAD+ <=> Acetyl-CoA + CO2 + NADH + H+ (R00209, EC 1.2.1.104). Catalysed by pyruvate dehydrogenase E1 component subunit alpha: BIW12_03870; pyruvate dehydrogenase E1 component subunit beta: BIW12_10580; dihydrolipoyl dehydrogenase: BIW12_12285, BIW12_13185; pyruvate dehydrogenase E2 component (dihydrolipoyllysine-residue acetyltransferase): BIW12_03875.
3-Methyl-2-oxobutanoic acid => 2-Methylpropanoyl-CoA. 3-Methyl-2-oxobutanoic acid + CoA + NAD+ <=> 2-Methylpropanoyl-CoA + CO2 + NADH + H+ (R01210, EC 1.2.1.25). Catalysed by dihydrolipoyl dehydrogenase: BIW12_12285, BIW12_13185.
2-Oxobutanoate <=> (S)-2-Aminobutanoate. (S)-2-Aminobutanoate + 2-Oxoglutarate <=> 2-Oxobutanoate + L-Glutamate (R10991, EC 2.6.1.42). Catalysed by branched-chain amino acid aminotransferase: BIW12_01420, BIW12_01630.
(S)-3-Methyl-2-oxopentanoic acid => (S)-2-Methylbutanoyl-CoA. (S)-3-Methyl-2-oxopentanoic acid + CoA + NAD+ <=> (S)-2-Methylbutanoyl-CoA + CO2 + NADH + H+ (R03171, EC 1.2.1.25). Catalysed by dihydrolipoyl dehydrogenase: BIW12_12285, BIW12_13185.
Oxaloacetate <=> L-Aspartate. L-Aspartate + 2-Oxoglutarate <=> Oxaloacetate + L-Glutamate (R00355, EC 2.6.1.1). Catalysed by aspartate aminotransferase: BIW12_02920, BIW12_09455.
alpha-Isopropylmalate => (2R,3S)-3-Isopropylmalate. (2R,3S)-3-Isopropylmalate <=> alpha-Isopropylmalate (R10170, EC 4.2.1.33). Catalysed by 3-isopropylmalate/(R)-2-methylmalate dehydratase large subunit: BIW12_04745; 3-isopropylmalate/(R)-2-methylmalate dehydratase small subunit: BIW12_04750.
(2R,3S)-3-Isopropylmalate => 4-Methyl-2-oxopentanoate. (2R,3S)-3-Isopropylmalate + NAD+ <=> 4-Methyl-2-oxopentanoate + CO2 + NADH + H+ (R10052, EC 1.1.1.85). Catalysed by 3-isopropylmalate dehydrogenase: BIW12_04760, BIW12_14330.
4-Methyl-2-oxopentanoate <=> L-Leucine. L-Leucine + 2-Oxoglutarate <=> 4-Methyl-2-oxopentanoate + L-Glutamate (R01090, EC 2.6.1.42). Catalysed by branched-chain amino acid aminotransferase: BIW12_01420, BIW12_01630.
4-Methyl-2-oxopentanoate => 3-Methylbutanoyl-CoA. 4-Methyl-2-oxopentanoate + CoA + NAD+ <=> 3-Methylbutanoyl-CoA + CO2 + NADH + H+ (R01651, EC 1.2.1.25). Catalysed by dihydrolipoyl dehydrogenase: BIW12_12285, BIW12_13185.
2-(2'-Methylthio)ethylmalic acid <=> 3-(2'-Methylthio)ethylmalic acid (R08620, EC 4.2.1.170). Catalysed by 3-isopropylmalate/(R)-2-methylmalate dehydratase large subunit: BIW12_04745.
Links 2-Oxo-5-methylthiopentanoic acid and Homomethionine. 2-Oxo-5-methylthiopentanoic acid + L-Amino acid <=> Homomethionine + 2-Oxo acid (R08622, EC 2.6.1.-). Catalysed by branched-chain amino acid aminotransferase: BIW12_01420, BIW12_01630.
2-(3'-Methylthio)propylmalic acid <=> 3-(3'-Methylthio)propylmalic acid (R08624, EC 4.2.1.170). Catalysed by 3-isopropylmalate/(R)-2-methylmalate dehydratase large subunit: BIW12_04745.
Links 2-Oxo-6-methylthiohexanoic acid and Dihomomethionine. 2-Oxo-6-methylthiohexanoic acid + L-Amino acid <=> Dihomomethionine + 2-Oxo acid (R08626, EC 2.6.1.-). Catalysed by branched-chain amino acid aminotransferase: BIW12_01420, BIW12_01630.
2-(4'-Methylthio)butylmalic acid <=> 3-(4'-Methylthio)butylmalic acid (R08628, EC 4.2.1.170). Catalysed by 3-isopropylmalate/(R)-2-methylmalate dehydratase large subunit: BIW12_04745.
2-(5'-Methylthio)pentylmalic acid <=> 3-(5'-Methylthio)pentylmalic acid (R08634, EC 4.2.1.170). Catalysed by 3-isopropylmalate/(R)-2-methylmalate dehydratase large subunit: BIW12_04745.
2-(6'-Methylthio)hexylmalic acid <=> 3-(6'-Methylthio)hexylmalic acid (R08641, EC 4.2.1.170). Catalysed by 3-isopropylmalate/(R)-2-methylmalate dehydratase large subunit: BIW12_04745.
2-(7'-Methylthio)heptylmalic acid <=> 3-(7'-Methylthio)heptylmalic acid (R08645, EC 4.2.1.170). Catalysed by 3-isopropylmalate/(R)-2-methylmalate dehydratase large subunit: BIW12_04745.

This pathway is 2-Oxocarboxylic acid metabolism - Flavobacterium commune.
KEGG pathway fcm01210
Class: Pathway map

2-Oxocarboxylic acids, also called 2-oxo acids and alpha-keto acids, are the most elementary set of metabolites that includes pyruvate (2-oxopropanoate), 2-oxobutanoate, oxaloacetate (2-oxosuccinate) and 2-oxoglutarate. This diagram illustrates the architecture of chain extension and modification reaction modules for 2-oxocarboxylic acids. The chain extension module RM001 is a tricarboxylic pathway where acetyl-CoA derived carbon is used to extend the chain length by one. The chain modification modules RM002 (including RM032) and RM033, together with a reductive amination step (RC00006 or RC00036), generate basic and branched-chain amino acids, respectively. The modification module RM030 is used in the biosynthesis of glucosinolates, a class of plant secondary metabolites, for conversion to oxime followed by addition of thio-glucose moiety. Furthermore, the chain extension from 2-oxoadipate to 2-oxosuberate is followed by coenzyme B biosynthesis in methonogenic archaea.

[Modules complete in this genome]
Valine/isoleucine biosynthesis, pyruvate => valine / 2-oxobutanoate => isoleucine (M00019)
Citrate cycle, first carbon oxidation, oxaloacetate => 2-oxoglutarate (M00010)
Citrate cycle, second carbon oxidation, 2-oxoglutarate => oxaloacetate (M00011)
Isoleucine biosynthesis, pyruvate => 2-oxobutanoate (M00535)
Leucine biosynthesis, 2-oxoisovalerate => 2-oxoisocaproate (M00432)
Pyruvate oxidation, pyruvate => acetyl-CoA (M00307)

[Related pathways]
Citrate cycle (TCA cycle); Arginine biosynthesis; Alanine, aspartate and glutamate metabolism; Glycine, serine and threonine metabolism; Cysteine and methionine metabolism; Valine, leucine and isoleucine biosynthesis; Lysine biosynthesis; Lysine degradation; Pyruvate metabolism; Propanoate metabolism; Methane metabolism
